Nucleotide salvage pathway in Lactobacillus rhamnosus ATCC 8530
Subsystem of AGORA2 Lactobacillus rhamnosus ATCC 8530, a genome-scale metabolic model of Lactobacillus rhamnosus ATCC 8530, version 2.01. It holds 4 reactions and 7 genes.
Reactions are grouped by the subsystem they have in other AGORA2 strains.

- Adenine + 5-Phospho-alpha-D-ribose 1-diphosphate → AMP + Diphosphate in the cytoplasm. Adenine Phosphoribosyltransferase (EC 2.4.2.7, 2.4.2.8), encoded by LRHK_RS07095 or EL173_RS08160 [WP_005689587.1].
- Guanine + 5-Phospho-alpha-D-ribose 1-diphosphate → GMP + Diphosphate in the cytoplasm. Guanine Phosphoribosyltransferase (EC 2.4.2.22, 2.4.2.7, 2.4.2.8), encoded by LRHK_RS11425.
- Hypoxanthine + 5-Phospho-alpha-D-ribose 1-diphosphate → IMP + Diphosphate in the cytoplasm. Hypoxanthine Phosphoribosyltransferase (Hypoxanthine) (EC 2.4.2.8), encoded by LRHK_RS11425.
- 5-Phospho-alpha-D-ribose 1-diphosphate + uracil → Diphosphate + UMP in the cytoplasm. uracil phosphoribosyltransferase (EC 2.4.2.9), encoded by LRHK_RS06605 and (upp [WP_005689000.1] or LRHK_RS06605 or EL173_RS09195 [WP_005689841.1] or LRHK_RS05255).

Genes: LRHK_RS07095, EL173_RS08160, LRHK_RS11425, LRHK_RS06605, upp, EL173_RS09195, LRHK_RS05255